AGORA2 Bacillus cereus MSX A1: Glutamate metabolism
Organism: Bacillus cereus MSX A1
16 reactions and 25 genes.

- 1-Pyrroline-5-carboxylate + 2 Water + Nicotinamide adenine dinucleotide → L-glutamate + proton + Nicotinamide adenine dinucleotide - reduced in the cytosol. 1-pyrroline-5-carboxylate dehydrogenase (EC 1.5.1.12), encoded by II5_RS23660.
- ATP + L-glutamate + proton ⇌ ADP + L-Glutamyl 1-phosphate in the cytosol. ATP:L-glutamate 1-phosphotransferase, encoded by WP_001036332.1 or II5_RS27035.
- ATP + L-glutamate + Ammonium → ADP + L-glutamine + proton + hydrogenphosphate in the cytosol. Glutamine Synthetase (EC 6.3.1.2), encoded by 1053220.3.1310_18.peg.
- D-Glutamyl-peptide + L-glutamine ⇌ 5-L-Glutamyl-D-glutamyl-peptide + Ammonium in the cytosol. L-Glutamine:D-glutamyl-peptide 5-glutamyltransferase, encoded by II5_RS04895 or WP_000635339.1.
- L-glutamine + Water → L-glutamate + Ammonium in the cytosol. glutaminase (EC 1.4.1.13, 1.4.7.1, 3.5.1.2, 3.5.1.38, 4.3.3.6, 6.3.4.2, 6.3.5.2, 6.3.5.4, 6.3.5.5), encoded by 1053220.3.1891.peg or 1053220.3.4682.peg.
- L-glutamate + proton → 4-Aminobutanoate + Carbon dioxide in the cytosol. Glutamate Decarboxylase (EC 4.1.1.15), encoded by WP_001073003.1 or II5_RS04900 or WP_000084903.1.
- 4-Aminobutanoate + 2-Oxoglutarate → L-glutamate + Succinic semialdehyde in the cytosol. 4-aminobutyrate transaminase (EC 2.6.1.19), encoded by II5_RS23605.
- L-glutamate + Water + Nicotinamide adenine dinucleotide → 2-Oxoglutarate + proton + Nicotinamide adenine dinucleotide - reduced + Ammonium in the cytosol. glutamate dehydrogenase (NAD) (EC 1.4.1.4), encoded by 1053220.3.3548_6.peg.
- 2-Oxoglutarate + D-alanine ⇌ D-Glutamate + Pyruvate in the cytosol. D-alanine transaminase (EC 2.6.1.21), encoded by (II5_RS13790 or II5_RS26470) or (WP_000648395.1 or WP_000312919.1).
- D-Glutamate ⇌ 5-Oxo-D-proline + Water in the cytosol. D-Glutamate hydro-lyase (cyclizing), encoded by WP_000621701.1 or II5_RS02565.
- D-Glutamate + Water + O2 → 2-Oxoglutarate + Hydrogen peroxide + Ammonium in the cytosol. D-Glutamate(D-aspartate):oxygen oxidoreductase (deaminating), encoded by WP_001215272.1.
- L-glutamate + Water + Nicotinamide adenine dinucleotide phosphate ⇌ 2-Oxoglutarate + proton + Nicotinamide adenine dinucleotide phosphate - reduced + Ammonium in the cytosol. glutamate dehydrogenase (NADP) (EC 1.4.1.4), encoded by 1053220.3.3548_2.peg.
- 2 L-glutamate + Nicotinamide adenine dinucleotide phosphate ⇌ 2-Oxoglutarate + L-glutamine + proton + Nicotinamide adenine dinucleotide phosphate - reduced in the cytosol. L-Glutamate:NADP+ oxidoreductase (transaminating) (EC 1.4.1.13), encoded by II5_RS22850 and unknown gene.
- 2-Oxoglutarate + L-glutamine + proton + Nicotinamide adenine dinucleotide - reduced → 2 L-glutamate + Nicotinamide adenine dinucleotide in the cytosol. glutamate synthase (NADH2) (EC 1.4.1.13), encoded by 1053220.3.4651_1.peg.
- D-Glutamate ⇌ L-glutamate in the cytosol. glutamate racemase (EC 5.1.1.3), encoded by 1053220.3.401.peg or 1053220.3.4230.peg.
- L-Glutamate 5-semialdehyde + Water + Nicotinamide adenine dinucleotide → L-glutamate + 2 proton + Nicotinamide adenine dinucleotide - reduced in the cytosol. 1-pyrroline-5-carboxylate dehydrogenase (EC 1.5.1.12), encoded by II5_RS23660.